One subsystem of Path2Models BMID000000141797, a genome-scale metabolic model of Streptococcus uberis (strain ATCC BAA-854 / 0140J): 4 reactions and 6 genes.
The model assigns no subsystems; reactions are grouped by the KEGG pathway of their KEGG reaction, so a group may be only a fragment of its pathway. Arrows are two-way because the pipeline did not curate directions.

1. acetyl-CoA:phosphate acetyltransferase, EC 2.3.1.8
   CoA + acetyl phosphate(2-) <=> acetyl-CoA(4-) + phosphate  (intracellular)
   Genes: SUB0855 or MetaCyc_GJ7D_895_MONOMER

2. ATP:acetate phosphotransferase, EC 2.7.2.1, 2.7.2.15
   acetyl phosphate(2-) + ADP <=> acetate + ATP  (intracellular)
   Genes: SUB0126 or MetaCyc_GJ7D_160_MONOMER

3. L-glutamate:NAD+ oxidoreductase (deaminating), EC 1.4.1.2, 1.4.1.3, 1.4.1.4
   H2O + NAD(+) + L-glutamate <=> H(+) + NADH(2-) + NH4(+) + 2-oxoglutarate  (intracellular)
   Genes: SUB0762

4. L-Alanine:NAD+ oxidoreductase (deaminating), EC 1.4.1.1
   H2O + L-alanine zwitterion + NAD(+) <=> H(+) + NADH(2-) + NH4(+) + pyruvate  (intracellular)
   Genes: SUB1529

Subsystem: Taurine and hypotaurine metabolism